A KEGG organism pathway
Organism: Streptococcus mutans UA159-FR (Prokaryotes > Bacteria > Bacilli > Streptococcus)
Derived from the reference map by orthology, which does not show that the pathway is active here.

[Reaction sequence 1]
1) 5-Phospho-alpha-D-ribose 1-diphosphate + L-Glutamine => 5-Phosphoribosylamine. 5-Phosphoribosylamine + Diphosphate + L-Glutamate <=> L-Glutamine + 5-Phospho-alpha-D-ribose 1-diphosphate + H2O (R01072, EC 2.4.2.14). Catalysed by amidophosphoribosyltransferase: purF (SMUFR_0027).
2) 5-Phosphoribosylamine => 5'-Phosphoribosylglycinamide. ATP + 5-Phosphoribosylamine + Glycine <=> ADP + Orthophosphate + 5'-Phosphoribosylglycinamide (R04144, EC 6.3.4.13). Catalysed by phosphoribosylamine---glycine ligase: purD (SMUFR_0042).
3) 5'-Phosphoribosylglycinamide => 5'-Phosphoribosyl-N-formylglycinamide. 10-Formyltetrahydrofolate + 5'-Phosphoribosylglycinamide <=> Tetrahydrofolate + 5'-Phosphoribosyl-N-formylglycinamide (R04325, EC 2.1.2.2). Catalysed by phosphoribosylglycinamide formyltransferase 1: purN (SMUFR_0030).
4) 5'-Phosphoribosyl-N-formylglycinamide => 2-(Formamido)-N1-(5'-phosphoribosyl)acetamidine. ATP + 5'-Phosphoribosyl-N-formylglycinamide + L-Glutamine + H2O <=> ADP + Orthophosphate + 2-(Formamido)-N1-(5'-phosphoribosyl)acetamidine + L-Glutamate (R04463, EC 6.3.5.3). Catalysed by phosphoribosylformylglycinamidine synthase: purL (SMUFR_0025).
5) 2-(Formamido)-N1-(5'-phosphoribosyl)acetamidine => Aminoimidazole ribotide. ATP + 2-(Formamido)-N1-(5'-phosphoribosyl)acetamidine <=> ADP + Orthophosphate + Aminoimidazole ribotide (R04208, EC 6.3.3.1). Catalysed by phosphoribosylformylglycinamidine cyclo-ligase: purM (SMUFR_0029).
6) Aminoimidazole ribotide => 5-Carboxyamino-1-(5-phospho-D-ribosyl)imidazole. ATP + Aminoimidazole ribotide + HCO3- <=> ADP + Orthophosphate + 5-Carboxyamino-1-(5-phospho-D-ribosyl)imidazole (R07404, EC 6.3.4.18). Catalysed by 5-(carboxyamino)imidazole ribonucleotide synthase: purK (SMUFR_0045).
7) 5-Carboxyamino-1-(5-phospho-D-ribosyl)imidazole <=> 1-(5-Phospho-D-ribosyl)-5-amino-4-imidazolecarboxylate (R07405, EC 5.4.99.18). Catalysed by 5-(carboxyamino)imidazole ribonucleotide mutase: purE (SMUFR_0044).
8) 1-(5-Phospho-D-ribosyl)-5-amino-4-imidazolecarboxylate <=> 1-(5'-Phosphoribosyl)-5-amino-4-(N-succinocarboxamide)-imidazole. ATP + 1-(5-Phospho-D-ribosyl)-5-amino-4-imidazolecarboxylate + L-Aspartate <=> ADP + Orthophosphate + 1-(5'-Phosphoribosyl)-5-amino-4-(N-succinocarboxamide)-imidazole (R04591, EC 6.3.2.6). Catalysed by phosphoribosylaminoimidazole-succinocarboxamide synthase: purC (SMUFR_0024).
9) 1-(5'-Phosphoribosyl)-5-amino-4-(N-succinocarboxamide)-imidazole <=> 1-(5'-Phosphoribosyl)-5-amino-4-imidazolecarboxamide. 1-(5'-Phosphoribosyl)-5-amino-4-(N-succinocarboxamide)-imidazole <=> Fumarate + 1-(5'-Phosphoribosyl)-5-amino-4-imidazolecarboxamide (R04559, EC 4.3.2.2). Catalysed by adenylosuccinate lyase: purB (SMUFR_0050).
10) 1-(5'-Phosphoribosyl)-5-amino-4-imidazolecarboxamide => 1-(5'-Phosphoribosyl)-5-formamido-4-imidazolecarboxamide. 10-Formyltetrahydrofolate + 1-(5'-Phosphoribosyl)-5-amino-4-imidazolecarboxamide <=> Tetrahydrofolate + 1-(5'-Phosphoribosyl)-5-formamido-4-imidazolecarboxamide (R04560, EC 2.1.2.3). Catalysed by phosphoribosylaminoimidazolecarboxamide formyltransferase / IMP cyclohydrolase: purH (SMUFR_0032).
11) 1-(5'-Phosphoribosyl)-5-formamido-4-imidazolecarboxamide <=> IMP. IMP + H2O <=> 1-(5'-Phosphoribosyl)-5-formamido-4-imidazolecarboxamide (R01127, EC 3.5.4.10). Catalysed by phosphoribosylaminoimidazolecarboxamide formyltransferase / IMP cyclohydrolase: purH.

[Reaction sequence 2 (genes listed for only part of it)]
1) IMP => Xanthosine 5'-phosphate. IMP + NAD+ + H2O <=> Xanthosine 5'-phosphate + NADH + H+ (R01130, EC 1.1.1.205). Catalysed by IMP dehydrogenase: guaB (SMUFR_1871).
2) Xanthosine 5'-phosphate => GMP. ATP + Xanthosine 5'-phosphate + Ammonia <=> AMP + Diphosphate + GMP (R01230, EC 6.3.5.2). Catalysed by GMP synthase (glutamine-hydrolysing): guaA (SMUFR_0929), SMUFR_1076. Alternatively: ATP + Xanthosine 5'-phosphate + L-Glutamine + H2O <=> AMP + Diphosphate + GMP + L-Glutamate (R01231, EC 6.3.5.2). Catalysed by GMP synthase (glutamine-hydrolysing): guaA, SMUFR_1076.
3) GMP <=> GDP. ATP + GMP <=> ADP + GDP (R00332, EC 2.7.4.8). Catalysed by guanylate kinase: gmk (SMUFR_0409).
4) GDP <=> GTP. Reaction R00330. No gene is listed for this step.

[Reaction sequence 3 (genes listed for only part of it)]
1) IMP => N6-(1,2-Dicarboxyethyl)-AMP. GTP + IMP + L-Aspartate <=> GDP + Orthophosphate + N6-(1,2-Dicarboxyethyl)-AMP (R01135, EC 6.3.4.4). Catalysed by adenylosuccinate synthase: purA (SMUFR_0226).
2) N6-(1,2-Dicarboxyethyl)-AMP => AMP. N6-(1,2-Dicarboxyethyl)-AMP <=> Fumarate + AMP (R01083, EC 4.3.2.2). Catalysed by adenylosuccinate lyase: purB.
3) AMP <=> ADP. ATP + AMP <=> 2 ADP (R00127, EC 2.7.4.3). Catalysed by adenylate kinase: adk (SMUFR_1742).
4) ADP <=> ATP. Reaction R00331. No gene is listed for this step.

[Further reactions]
* Adenosine => Inosine. Adenosine + H2O <=> Inosine + Ammonia (R01560, EC 3.5.4.4). Catalysed by adenosine deaminase: SMUFR_1133.
* Inosine <=> Hypoxanthine. Inosine + Orthophosphate <=> Hypoxanthine + alpha-D-Ribose 1-phosphate (R01863, EC 2.4.2.1). Catalysed by purine-nucleoside phosphorylase: SMUFR_1077; purine-nucleoside phosphorylase: SMUFR_1075.
* Guanosine <=> Guanine. Guanosine + Orthophosphate <=> Guanine + alpha-D-Ribose 1-phosphate (R02147, EC 2.4.2.1). Catalysed by purine-nucleoside phosphorylase: SMUFR_1077; purine-nucleoside phosphorylase: SMUFR_1075.
* D-Ribose 5-phosphate => 5-Phospho-alpha-D-ribose 1-diphosphate. ATP + D-Ribose 5-phosphate <=> AMP + 5-Phospho-alpha-D-ribose 1-diphosphate (R01049, EC 2.7.6.1). Catalysed by ribose-phosphate pyrophosphokinase: prsA (SMUFR_0018), prsA (SMUFR_0914).
* 1-(5'-Phosphoribosyl)-5-amino-4-imidazolecarboxamide <=> 5-Amino-4-imidazolecarboxyamide. 1-(5'-Phosphoribosyl)-5-amino-4-imidazolecarboxamide + Diphosphate <=> 5-Amino-4-imidazolecarboxyamide + 5-Phospho-alpha-D-ribose 1-diphosphate (R04378, EC 2.4.2.7). Catalysed by adenine phosphoribosyltransferase: SMUFR_1273.
* Hypoxanthine => IMP. IMP + Diphosphate <=> Hypoxanthine + 5-Phospho-alpha-D-ribose 1-diphosphate (R01132, EC 2.4.2.8). Catalysed by hypoxanthine phosphoribosyltransferase: hprT (SMUFR_0011).
* Adenine <=> Deoxyadenosine. Deoxyadenosine + Orthophosphate <=> Adenine + 2-Deoxy-D-ribose 1-phosphate (R02557, EC 2.4.2.1). Catalysed by purine-nucleoside phosphorylase: SMUFR_1077; purine-nucleoside phosphorylase: SMUFR_1075.
* dAMP <=> dADP. ATP + dAMP <=> ADP + dADP (R01547, EC 2.7.4.3). Catalysed by adenylate kinase: adk.
* Deoxyadenosine => Deoxyinosine. Deoxyadenosine + H2O <=> Deoxyinosine + Ammonia (R02556, EC 3.5.4.4). Catalysed by adenosine deaminase: SMUFR_1133.
* Deoxyinosine <=> Hypoxanthine. Deoxyinosine + Orthophosphate <=> Hypoxanthine + 2-Deoxy-D-ribose 1-phosphate (R02748, EC 2.4.2.1). Catalysed by purine-nucleoside phosphorylase: SMUFR_1077; purine-nucleoside phosphorylase: SMUFR_1075.
* AMP <=> Adenine. AMP + Diphosphate <=> Adenine + 5-Phospho-alpha-D-ribose 1-diphosphate (R00190, EC 2.4.2.7). Catalysed by adenine phosphoribosyltransferase: SMUFR_1273.
* Adenosine <=> Adenine. Adenosine + Orthophosphate <=> Adenine + alpha-D-Ribose 1-phosphate (R01561, EC 2.4.2.1). Catalysed by purine-nucleoside phosphorylase: SMUFR_1077; purine-nucleoside phosphorylase: SMUFR_1075.
* Xanthine => Xanthosine 5'-phosphate. Xanthosine 5'-phosphate + Diphosphate <=> Xanthine + 5-Phospho-alpha-D-ribose 1-diphosphate (R02142, EC 2.4.2.8). Catalysed by hypoxanthine phosphoribosyltransferase: hprT.
* Xanthosine <=> Xanthine. Xanthosine + Orthophosphate <=> Xanthine + alpha-D-Ribose 1-phosphate (R02297, EC 2.4.2.1). Catalysed by purine-nucleoside phosphorylase: SMUFR_1077; purine-nucleoside phosphorylase: SMUFR_1075.
* Carbamoyl phosphate => HCO3- + Ammonia. ATP + Ammonia + HCO3- <=> ADP + Carbamoyl phosphate + H2O (R00150, EC 2.7.2.2). Catalysed by carbamate kinase: arcC (SMUFR_0224).
* ADP => dADP. dADP + Thioredoxin disulfide + H2O <=> Thioredoxin + ADP (R02017, EC 1.17.4.1). Catalysed by ribonucleoside-diphosphate reductase alpha chain: nrdA (SMUFR_0582); ribonucleoside-diphosphate reductase beta chain: nrdB (SMUFR_0581).
* ATP => dATP. ATP + Formate <=> dATP + CO2 + H2O (R11634, EC 1.1.98.6). Catalysed by ribonucleoside-triphosphate reductase (formate): nrdD (SMUFR_1800).
* Guanine => GMP. GMP + Diphosphate <=> Guanine + 5-Phospho-alpha-D-ribose 1-diphosphate (R01229, EC 2.4.2.8). Catalysed by hypoxanthine phosphoribosyltransferase: hprT.
* GDP => dGDP. dGDP + Thioredoxin disulfide + H2O <=> GDP + Thioredoxin (R02019, EC 1.17.4.1). Catalysed by ribonucleoside-diphosphate reductase alpha chain: nrdA; ribonucleoside-diphosphate reductase beta chain: nrdB.
* dGTP => dGMP. dGTP + H2O <=> dGMP + Diphosphate (R01855, EC 3.6.1.-). Catalysed by XTP/dITP diphosphohydrolase: SMUFR_1495.
* dGMP <=> dGDP. ATP + dGMP <=> ADP + dGDP (R02090, EC 2.7.4.8). Catalysed by guanylate kinase: gmk.
* N6-Succino-2-amino-2'-deoxyadenylate => dZMP. N6-Succino-2-amino-2'-deoxyadenylate <=> dZMP + Fumarate (R12851, EC 4.3.2.2). Catalysed by adenylosuccinate lyase: purB.
* dZMP => dZDP. dZMP + ATP <=> dZDP + ADP (R12852, EC 2.7.4.8). Catalysed by guanylate kinase: gmk.
* Deoxyguanosine <=> Guanine. Deoxyguanosine + Orthophosphate <=> Guanine + 2-Deoxy-D-ribose 1-phosphate (R01969, EC 2.4.2.1). Catalysed by purine-nucleoside phosphorylase: SMUFR_1077; purine-nucleoside phosphorylase: SMUFR_1075.
* GTP => Guanosine 3'-diphosphate 5'-triphosphate. ATP + GTP <=> AMP + Guanosine 3'-diphosphate 5'-triphosphate (R00429, EC 2.7.6.5). Catalysed by GTP diphosphokinase / guanosine-3',5'-bis(diphosphate) 3'-diphosphatase: relA (SMUFR_1778); GTP pyrophosphokinase: SMUFR_0805.
* Guanosine 3',5'-bis(diphosphate) <=> GDP. Guanosine 3',5'-bis(diphosphate) + H2O <=> GDP + Diphosphate (R00336, EC 3.1.7.2). Catalysed by GTP diphosphokinase / guanosine-3',5'-bis(diphosphate) 3'-diphosphatase: relA.
* GTP => dGTP. GTP + Formate <=> dGTP + CO2 + H2O (R11633, EC 1.1.98.6). Catalysed by ribonucleoside-triphosphate reductase (formate): nrdD.
* ITP => IMP. ITP + H2O <=> IMP + Diphosphate (R00720, EC 3.6.1.66). Catalysed by XTP/dITP diphosphohydrolase: SMUFR_1495.
* ADP-ribose => D-Ribose 5-phosphate. ADP-ribose + H2O <=> AMP + D-Ribose 5-phosphate (R01054, EC 3.6.1.13, 3.6.1.-). Catalysed by ADP-ribose diphosphatase: SMUFR_1420.
* alpha-D-Ribose 1-phosphate <=> D-Ribose 5-phosphate (R01057, EC 5.4.2.2, 5.4.2.7). Catalysed by phosphoglucomutase: pgm (SMUFR_0940); phosphopentomutase: SMUFR_1080.
* XTP => Xanthosine 5'-phosphate. XTP + H2O <=> Xanthosine 5'-phosphate + Diphosphate (R02720, EC 3.6.1.66). Catalysed by XTP/dITP diphosphohydrolase: SMUFR_1495.
* dITP => 2'-Deoxyinosine 5'-phosphate. dITP + H2O <=> 2'-Deoxyinosine 5'-phosphate + Diphosphate (R03531, EC 3.6.1.66). Catalysed by XTP/dITP diphosphohydrolase: SMUFR_1495.

This pathway is Purine metabolism - Streptococcus mutans UA159-FR.
KEGG pathway smua00230
Class: Metabolism > Nucleotide metabolism

[Modules complete in this genome]
* De novo purine biosynthesis, PRPP + glutamine => IMP (M00048)
* PRPP biosynthesis, ribose-5P => PRPP (M00005)
